De Novo Triacylglycerol Biosynthesis TG(14:0/22:6(4Z,7Z,10Z,13Z,16Z,19Z)/18:0) (PW133896)

Organism: Mus musculus
Category: Metabolic
Propagated by homology from PW017774

Reactions among these elements
1. Dihydroxyacetone phosphate + NADH => Glycerol 3-phosphate + NAD; catalysed by Glycerol-3-phosphate dehydrogenase [NAD(+)], cytoplasmic (Gpd1)
2. Tetradecanoyl-CoA  + Glycerol 3-phosphate => Coenzyme A + LysoPA(14:0/0:0); catalysed by Glycerol-3-phosphate acyltransferase (Gpam), glycerol-3-phosphate acyltransferase
3. LysoPA(14:0/0:0) + Docosahexaenoyl-CoA => Coenzyme A + PA(14:0/22:6(4Z,7Z,10Z,13Z,16Z,19Z)); catalysed by 1-Acyl-sn-glycerol-3-phosphate acyltransferase (Agpat2)
4. PA(14:0/22:6(4Z,7Z,10Z,13Z,16Z,19Z)) + Water => DG(14:0/22:6(4Z,7Z,10Z,13Z,16Z,19Z)/0:0) + Phosphate; catalysed by Phosphatidate phosphatase (Lpin1)
5. DG(14:0/22:6(4Z,7Z,10Z,13Z,16Z,19Z)/0:0) + Stearoyl-CoA => TG(14:0/22:6(4Z,7Z,10Z,13Z,16Z,19Z)/18:0) + Coenzyme A; catalysed by Diacylglycerol O-acyltransferase

Proteins
Glycerol-3-phosphate dehydrogenase [NAD(+)], cytoplasmic (Gpd1, P13707)

Metabolites
Coenzyme A; DG(14:0/22:6(4Z,7Z,10Z,13Z,16Z,19Z)/0:0); Dihydroxyacetone phosphate; Docosahexaenoyl-CoA; Glycerol 3-phosphate; Hydrogen Ion; LysoPA(14:0/0:0); NAD; NADH; PA(14:0/22:6(4Z,7Z,10Z,13Z,16Z,19Z)); Phosphate; Stearoyl-CoA; Tetradecanoyl-CoA ; TG(14:0/22:6(4Z,7Z,10Z,13Z,16Z,19Z)/18:0); Water

Summary
A triglyceride (TG, triacylglycerol, TAG, or triacylglyceride) is an ester derived from glycerol and three fatty acids. Triglycerides are the main constituents of body fat in humans and other animals, as well as vegetable fat. They are also present in the blood to enable the bidirectional transference of adipose fat and blood glucose from the liver, and are a major component of human skin oils. (Wikipedia) De novo biosynthesis of triglycerides is also known as the phosphatidic acid pathway, and it is mainly associated with the liver and adipose tissue. All membrane-localized enzymes are coloured dark green in the image. First, dihydroxyacetone phosphate (or glycerone phosphate) from glycolysis is used by the cytosolic enzyme glycerol-3-phosphate dehydrogenase [NAD(+)] to synthesize sn-glycerol 3-phosphate. Second, the mitochondrial outer membrane enzyme glycerol-3-phosphate acyltransferase esterifies an acyl-group to the sn-1 position of sn-glycerol 3-phosphate to form 1-acyl-sn-glycerol 3-phosphate (lysophosphatidic acid or LPA). The next three steps are localized to the endoplasmic reticulum membrane. The enzyme 1-acyl-sn-glycerol-3-phosphate acyltransferase converts LPA into phosphatidic acid (1,2-diacyl-sn-glycerol 3-phosphate) by esterifying an acyl-group to the sn-2 position of the glycerol backbone. Next, magnesium-dependent phosphatidate phosphatase catalyzes the conversion of phosphatidic acid into diacylglycerol. Last, the enzyme diacylglycerol O-acyltransferase synthesizes triacylglycerol from diacylglycerol and a fatty acyl-CoA.